# Cardiolipin Biosynthesis CL(16:1(9Z)/16:1(9Z)/18:1(11Z)/20:4(8Z,11Z,14Z,17Z)) (SMP0098718, PW099741)

Organism: Drosophila melanogaster
Category: Metabolite Pathway / Metabolic

## Summary
Cardiolipin (CL) is an important component of the inner mitochondrial membrane where it constitutes about 20% of the total lipid composition. It is essential for the optimal function of numerous enzymes that are involved in mitochondrial energy metabolism (Wikipedia). Cardiolipin biosynthesis occurs mainly in the mitochondria, but there also exists an alternative synthesis route for CDP-diacylglycerol that takes place in the endoplasmic reticulum. This second route may supplement this pathway. All membrane-localized enzymes are coloured dark green in the image. First, dihydroxyacetone phosphate (or glycerone phosphate) from glycolysis is used by the cytosolic enzyme glycerol-3-phosphate dehydrogenase [NAD(+)] to synthesize sn-glycerol 3-phosphate. Second, the mitochondrial outer membrane enzyme glycerol-3-phosphate acyltransferase esterifies an acyl-group to the sn-1 position of sn-glycerol 3-phosphate to form 1-acyl-sn-glycerol 3-phosphate (lysophosphatidic acid or LPA). Third, the enzyme 1-acyl-sn-glycerol-3-phosphate acyltransferase converts LPA into phosphatidic acid (PA or 1,2-diacyl-sn-glycerol 3-phosphate) by esterifying an acyl-group to the sn-2 position of the glycerol backbone. PA is then transferred to the inner mitochondrial membrane to continue cardiolipin synthesis. Fourth, magnesium-dependent phosphatidate cytidylyltransferase catalyzes the conversion of PA into CDP-diacylglycerol. Fifth, CDP-diacylglycerol--glycerol-3-phosphate 3-phosphatidyltransferase synthesizes phosphatidylglycerophosphate (PGP). Sixth, phosphatidylglycerophosphatase and protein-tyrosine phosphatase dephosphorylates PGP to form phosphatidylglycerol (PG). Last, cardiolipin synthase catalyzes the synthesis of cardiolipin by transferring a phosphatidyl group from a second CDP-diacylglycerol to PG. It requires a divalent metal cation cofactor.

## Reactions and transport
1. NADH + Dihydroxyacetone phosphate + Hydrogen Ion => NAD + Glycerol 3-phosphate; catalyst: Glycerol-3-phosphate dehydrogenase [NAD(+)], cytoplasmic (Gpdh)
2. Palmitoleyl-CoA + Glycerol 3-phosphate => Coenzyme A + LPA(16:1(9Z)/0:0); catalyst: BcDNA.GH07066 (mino)
3. LPA(16:1(9Z)/0:0) + Palmitoleyl-CoA => Coenzyme A + PA(16:1(9Z)/16:1(9Z)); catalyst: 1-acyl-sn-glycerol-3-phosphate acyltransferase (Agpat1)
4. Transport: PA(16:1(9Z)/16:1(9Z)) [Mitochondrial Outer Membrane] => PA(16:1(9Z)/16:1(9Z)) [Mitochondrial Inner Membrane]
5. Cytidine triphosphate + PA(16:1(9Z)/16:1(9Z)) => CDP-DG(16:1(9Z)/16:1(9Z)) + Pyrophosphate; catalyst: Phosphatidate cytidylyltransferase (CdsA-RA); EC 2.7.7.41
6. CDP-DG(16:1(9Z)/16:1(9Z)) + Glycerol 3-phosphate => Cytidine monophosphate + PGP(16:1(9Z)/16:1(9Z)); catalyst: CDP-diacylglycerol--glycerol-3-phosphate 3-phosphatidyltransferase (PL D); EC 2.7.8.5
7. PGP(16:1(9Z)/16:1(9Z)) + Water => PG(16:1(9Z)/16:1(9Z)) + Phosphate; catalyst: Phosphatidylglycerophosphatase and protein-tyrosine phosphatase 1 (PTPMT1)
8. CDP-DG(18:1(11Z)/20:4(8Z,11Z,14Z,17Z)) + PG(16:1(9Z)/16:1(9Z)) => Cytidine monophosphate + CL(16:1(9Z)/16:1(9Z)/18:1(11Z)/20:4(8Z,11Z,14Z,17Z)); catalyst: Probable cardiolipin synthase (CMP-forming) (CLS)

## Linked pathways
Glycolysis via Dihydroxyacetone phosphate

## Proteins
Phosphatidate cytidylyltransferase (CdsA-RA, B6IDT4); BcDNA.GH07066 (mino, Q9Y137); 1-acyl-sn-glycerol-3-phosphate acyltransferase (Agpat1, Q9VYJ4); Glycerol-3-phosphate dehydrogenase [NAD(+)], cytoplasmic (Gpdh, Q9VML0); CDP-diacylglycerol--glycerol-3-phosphate 3-phosphatidyltransferase (PL D, Q9VE36); Phosphatidylglycerophosphatase and protein-tyrosine phosphatase 1 (PTPMT1, Q9VCI6); Probable cardiolipin synthase (CMP-forming) (CLS, Q9VBN4)

## Metabolites
CDP-DG(16:1(9Z)/16:1(9Z)); CDP-DG(18:1(11Z)/20:4(8Z,11Z,14Z,17Z)); CL(16:1(9Z)/16:1(9Z)/18:1(11Z)/20:4(8Z,11Z,14Z,17Z)); Coenzyme A; Cytidine monophosphate; Cytidine triphosphate; Dihydroxyacetone phosphate; Glycerol 3-phosphate; Hydrogen Ion; LPA(16:1(9Z)/0:0); NAD; NADH; PA(16:1(9Z)/16:1(9Z)); PG(16:1(9Z)/16:1(9Z)); PGP(16:1(9Z)/16:1(9Z)); Palmitoleyl-CoA; Phosphate; Pyrophosphate; Water

## References
PMID 21676256, PMID 22409430, PMID 21985965, PMID 10731132, PMID 12537568, PMID 12537572